725.21 (emmamglass/PATHGENN): Terpenoid backbone biosynthesis
Organism: Haemophilus influenzae biotype aegyptius
10 reactions and 9 genes.
The model file names no subsystems; reactions are grouped by the subsystem or pathway that their identifiers have in BiGG, VMH, KEGG or MetaCyc, so a group may be only a fragment of its pathway.
Gene identifiers with a prefix, such as hit:NTHI0793, appear to be sequence matches in KEGG and can belong to other species.

- CMP + 2-C-methyl-D-erythritol2-4-cyclodiphosphate => 2-phospho-4--cytidine5-diphospho-2-C-methyl-D-erythritol in the cytosol. 2-C-methyl-D-erythritol 2,4-cyclodiphosphate synthase (EC 4.6.1.12), encoded by hit:NTHI0793.
- 4--cytidine5-diphospho-2-C-methyl-D-erythritol + ATP <=> ADP + H+ + 2-phospho-4--cytidine5-diphospho-2-C-methyl-D-erythritol in the cytosol. Cdp-Me Kinase (EC 2.7.1.148), encoded by hif:HIBPF_10090.
- 2-C-methyl-D-erythritol4-phosphate + NADP <=> NADPH + H+ + 1-deoxy-D-xylulose5-phosphate in the cytosol. 1-Deoxy-D-xylulose-5-phosphate isomeroreductase (EC 1.1.1.267), encoded by hif:HIBPF_15030.
- 2 H+ + 2-C-methyl-D-erythritol2-4-cyclodiphosphate + 2 Reducedferredoxin <=> H2O + 1-Hydroxy-2-methyl-2-butenyl 4-diphosphate + 2 Oxidizedferredoxin in the cytosol. (E)-4-hydroxy-3-methylbut-2-en-1-yl-diphosphate:oxidized ferredoxin (EC 1.17.7.1), encoded by hif:HIBPF_03150.
- 1-Hydroxy-2-methyl-2-butenyl 4-diphosphate + NADH + H+ => H2O + NAD + DMAPP in the cytosol. (E)-4-hydroxy-3-methylbut-2-en-1-yl diphosphate reductase (EC 1.17.1.2), encoded by hif:HIBPF_12430 or sth:STH1670.
- DMAPP + Isopentenyldiphosphate => PPi + H+ + Geranyldiphosphate in the cytosol. (2E,6E)-farnesyl diphosphate synthetase (EC 2.5.1.1), encoded by hif:HIBPF_07870.
- Geranyldiphosphate + Isopentenyldiphosphate => Farnesyldiphosphate + PPi + H+ in the cytosol. (2E,6E)-farnesyl diphosphate synthase (EC 2.5.1.10), encoded by hif:HIBPF_07870.
- 5 Isopentenyldiphosphate + Farnesyldiphosphate => Farnesylfarnesylgeraniol + 5 PPi + 5 H+ in the cytosol. (2E,6E)-Farnesyl-Diphosphate:Isopentenyl-Diphosphate Farnesyltranstransferase (Adding 5 Isopentenyl Units) (EC 2.5.1.90), encoded by hif:HIBPF_14310.
- NADPH + H+ + 1-Hydroxy-2-methyl-2-butenyl 4-diphosphate => H2O + NADP + Isopentenyldiphosphate in the cytosol. (E)-4-hydroxy-3-methylbut-2-en-1-yl diphosphate reductase (EC 1.17.1.2), encoded by hif:HIBPF_12430 or sth:STH1670.
- 7 Isopentenyldiphosphate + trans,trans,cis-Geranylgeranyl diphosphate => 7 PPi + Bactoprenyl diphosphate + 7 H+ in the cytosol. Di-Trans,Poly-Cis-Decaprenyl-Diphosphate:Isopentenyl-Diphosphate (EC 2.5.1.31), encoded by hin:HI0920.

Genes: hin:HI0920, hit:NTHI0793, hif:HIBPF_07870, hif:HIBPF_10090, hif:HIBPF_14310, hif:HIBPF_12430, sth:STH1670, hif:HIBPF_15030, hif:HIBPF_03150